Pertussis - Burkholderia sp. MS455
KEGG pathway buv05133
Organism: Burkholderia sp. MS455 (Prokaryotes > Bacteria > Betaproteobacteria > Burkholderia)
Projected from a reference pathway through KEGG orthologs, so not all of it need apply to this organism.
Only part of this genome's gene assignments is listed here.
Class: Human Diseases > Infectious disease: bacterial

Interactions and regulation (reference wiring, genes placed by orthology)
  Key: -> activation, -| inhibition, => induced expression, =| repressed expression, --- binding, -+- dissociation, ..> indirect effect, -/- lost interaction, ... state change.
  FPJ27_04545 [fimA] group (FPJ27_04545 [fimA], FPJ27_04560 [fimA], FPJ27_04565 [fimA], FPJ27_05655 [fimA], FPJ27_05670 [fimA], FPJ27_19885 [fimA], FPJ27_19900 [fimA], FPJ27_28015 [fimA]) is linked to Heparin (relation type not given)

Genes
  FPJ27_04545: type 1 fimbrial protein [K07345]
  FPJ27_04560: pilus assembly protein [K07345]
  FPJ27_04565: pilus assembly protein [K07345]
  FPJ27_05655: fimbrial protein [K07345]
  FPJ27_05670: type 1 fimbrial protein [K07345]
  FPJ27_19885: type 1 fimbrial protein [K07345]
  FPJ27_19900: type 1 fimbrial protein [K07345]
  FPJ27_28015: type 1 fimbrial protein [K07345]
  FPJ27_04555: fimbrial biogenesis outer membrane usher protein [K07347]
  FPJ27_05660: fimbrial biogenesis outer membrane usher protein [K07347]
  FPJ27_19890: fimbrial biogenesis outer membrane usher protein [K07347]
  FPJ27_32585: fimbrial biogenesis outer membrane usher protein [K07347]
  FPJ27_35745: fimbrial biogenesis outer membrane usher protein [K07347]
  FPJ27_13590: TolC family protein [K12340]
  FPJ27_19925: TolC family outer membrane protein [K12340]
